EMBL GEMs Mogibacterium timidum ATCC 33093: Glycerophospholipid metabolism
Organism: Mogibacterium timidum ATCC 33093
107 reactions and 11 genes.
The model file names no subsystems; reactions are grouped by the subsystem or pathway that their identifiers have in BiGG, VMH, KEGG or MetaCyc, so a group may be only a fragment of its pathway.

reaction | equation | compartment | EC | gene rule | PMID
ACPPAT120: Acyl-(acyl carrier protein):phosphate acyltransferase (C12:0) | Dodecanoyl-ACP (n-C12:0ACP) + H+ + Phosphate → Acyl carrier protein + Dodecanoly-phosphate (n-C12:0) | cytosol | - | plsX | -
APG3PAT120: Acyl-phosphate:glycerol-3-phosphate acyltransferase (C12:0) | Dodecanoly-phosphate (n-C12:0) + Glycerol 3-phosphate → 1-dodecanoyl-sn-glycerol 3-phosphate + H+ + Phosphate | cytosol | - | - | -
AGPAT120: 1-tetradecanoyl-sn-glycerol 3-phosphate O-acyltransferase (n-C12:0) | 1-dodecanoyl-sn-glycerol 3-phosphate + Dodecanoyl-ACP (n-C12:0ACP) → Acyl carrier protein + 1,2-didodecanoyl-sn-glycerol 3-phosphate | cytosol | 2.3.1.51 | HMPREF0581_RS03370 | -
DASYN120: CDP-diacylglycerol synthetase (n-C12:0) | CTP + H+ + 1,2-didodecanoyl-sn-glycerol 3-phosphate → CDP-1,2-didodecanoylglycerol + Diphosphate | cytosol | 2.7.7.41 | HMPREF0581_RS05130 or WP_083844365.1 | -
PGSA120: Phosphatidylglycerol synthase (n-C12:0) | CDP-1,2-didodecanoylglycerol + Glycerol 3-phosphate → CMP + H+ + Phosphatidylglycerophosphate (didodecanoyl, n-C12:0) | cytosol | 2.7.8.5 | pgsA | -
ACPPAT140: Acyl-(acyl carrier protein):phosphate acyltransferase (C14:0) | H+ + Myristoyl-ACP (n-C14:0ACP) + Phosphate → Acyl carrier protein + Tetradecanoyl-phosphate (n-C14:0) | cytosol | - | plsX | -
APG3PAT140: Acyl-phosphate:glycerol-3-phosphate acyltransferase (C14:0) | Glycerol 3-phosphate + Tetradecanoyl-phosphate (n-C14:0) → 1-tetradecanoyl-sn-glycerol 3-phosphate + H+ + Phosphate | cytosol | - | - | -
AGPAT140: 1-tetradecanoyl-sn-glycerol 3-phosphate O-acyltransferase (n-C14:0) | 1-tetradecanoyl-sn-glycerol 3-phosphate + Myristoyl-ACP (n-C14:0ACP) → Acyl carrier protein + 1,2-ditetradecanoyl-sn-glycerol 3-phosphate | cytosol | 2.3.1.51 | HMPREF0581_RS03370 | -
DASYN140: CDP-diacylglycerol synthetase (n-C14:0) | CTP + H+ + 1,2-ditetradecanoyl-sn-glycerol 3-phosphate → CDP-1,2-ditetradecanoylglycerol + Diphosphate | cytosol | 2.7.7.41 | HMPREF0581_RS05130 or WP_083844365.1 | -
PGSA140: Phosphatidylglycerol synthase (n-C14:0) | CDP-1,2-ditetradecanoylglycerol + Glycerol 3-phosphate → CMP + H+ + Phosphatidylglycerophosphate (ditetradecanoyl, n-C14:0) | cytosol | - | pgsA | -
ACPPAT141: Acyl-(acyl carrier protein):phosphate acyltransferase (C14:1) | H+ + Phosphate + Cis-tetradec-7-enoyl-[acyl-carrier protein] (n-C14:1) → Acyl carrier protein + Tetradecanoyl-phosphate (n-C14:1) | cytosol | - | plsX | -
APG3PAT141: Acyl-phosphate:glycerol-3-phosphate acyltransferase (C14:1) | Glycerol 3-phosphate + Tetradecanoyl-phosphate (n-C14:1) → 1-tetradec-7-enoyl-sn-glycerol 3-phosphate + H+ + Phosphate | cytosol | - | - | -
AGPAT141: 1-tetradec-7-enoyl-sn-glycerol 3-phosphate O-acyltransferase (n-C14:1) | 1-tetradec-7-enoyl-sn-glycerol 3-phosphate + Cis-tetradec-7-enoyl-[acyl-carrier protein] (n-C14:1) → Acyl carrier protein + 1,2-ditetradec-7-enoyl-sn-glycerol 3-phosphate | cytosol | 2.3.1.51 | - | -
DASYN141: CDP-diacylglycerol synthetase (n-C14:1) | CTP + H+ + 1,2-ditetradec-7-enoyl-sn-glycerol 3-phosphate → CDP-1,2-ditetradec-7-enoylglycerol + Diphosphate | cytosol | 2.7.7.41 | HMPREF0581_RS05130 | -
PGSA141: Phosphatidylglycerol synthase (n-C14:1) | CDP-1,2-ditetradec-7-enoylglycerol + Glycerol 3-phosphate → CMP + H+ + Phosphatidylglycerophosphate (ditetradec-7-enoyl, n-C14:1) | cytosol | - | - | -
ACPPAT160: Acyl-(acyl carrier protein):phosphate acyltransferase (C16:0) | H+ + Palmitoyl-ACP (n-C16:0ACP) + Phosphate → Acyl carrier protein + Hexadecanoyl-phosphate (n-C16:0) | cytosol | - | plsX | -
APG3PAT160: Acyl-phosphate:glycerol-3-phosphate acyltransferase (C16:0) | Glycerol 3-phosphate + Hexadecanoyl-phosphate (n-C16:0) → 1-hexadecanoyl-sn-glycerol 3-phosphate + H+ + Phosphate | cytosol | - | - | -
AGPAT160: 1-hexadecanoyl-sn-glycerol 3-phosphate O-acyltransferase (n-C16:0) | 1-hexadecanoyl-sn-glycerol 3-phosphate + Palmitoyl-ACP (n-C16:0ACP) → Acyl carrier protein + 1,2-dihexadecanoyl-sn-glycerol 3-phosphate | cytosol | 2.3.1.51 | HMPREF0581_RS03370 | -
DASYN160: CDP-diacylglycerol synthetase (n-C16:0) | CTP + H+ + 1,2-dihexadecanoyl-sn-glycerol 3-phosphate → CDP-1,2-dihexadecanoylglycerol + Diphosphate | cytosol | 2.7.7.41 | HMPREF0581_RS05130 or WP_083844365.1 | -
PGSA160: Phosphatidylglycerol synthase (n-C16:0) | CDP-1,2-dihexadecanoylglycerol + Glycerol 3-phosphate → CMP + H+ + Phosphatidylglycerophosphate (dihexadecanoyl, n-C16:0) | cytosol | 2.7.8.5 | pgsA | -
PSSA160: Phosphatidylserine syntase (n-C16:0) | CDP-1,2-dihexadecanoylglycerol + L-Serine → CMP + H+ + Phosphatidylserine (dihexadecanoyl, n-C16:0) | cytosol | 2.7.8.8 | - | -
PSD160: Phosphatidylserine decarboxylase (n-C16:0) | H+ + Phosphatidylserine (dihexadecanoyl, n-C16:0) → CO2 + Phosphatidylethanolamine (dihexadecanoyl, n-C16:0) | cytosol | 4.1.1.65 | - | -
ACPPAT161: Acyl-(acyl carrier protein):phosphate acyltransferase (C16:1) | H+ + Cis-hexadec-9-enoyl-[acyl-carrier protein] (n-C16:1) + Phosphate → Acyl carrier protein + Hexadecanoyl-phosphate (n-C16:1) | cytosol | - | plsX | -
APG3PAT161: Acyl-phosphate:glycerol-3-phosphate acyltransferase (C16:1) | Glycerol 3-phosphate + Hexadecanoyl-phosphate (n-C16:1) → 1-hexadec-9-enoyl-sn-glycerol 3-phosphate + H+ + Phosphate | cytosol | - | - | -
AGPAT161: 1-hexadec-7-enoyl-sn-glycerol 3-phosphate O-acyltransferase (n-C16:1) | 1-hexadec-9-enoyl-sn-glycerol 3-phosphate + Cis-hexadec-9-enoyl-[acyl-carrier protein] (n-C16:1) → Acyl carrier protein + 1,2-dihexadec-9-enoyl-sn-glycerol 3-phosphate | cytosol | 2.3.1.51 | HMPREF0581_RS03370 | -
DASYN161: CDP-diacylglycerol synthetase (n-C16:1) | CTP + H+ + 1,2-dihexadec-9-enoyl-sn-glycerol 3-phosphate → CDP-1,2-dihexadec-9-enoylglycerol + Diphosphate | cytosol | 2.7.7.41 | HMPREF0581_RS05130 or WP_083844365.1 | -
PGSA161: Phosphatidylglycerol synthase (n-C16:1) | CDP-1,2-dihexadec-9-enoylglycerol + Glycerol 3-phosphate → CMP + H+ + Phosphatidylglycerophosphate (dihexadec-9-enoyl, n-C16:1) | cytosol | 2.7.8.5 | pgsA | -
ACPPAT180: Acyl-(acyl carrier protein):phosphate acyltransferase (C18:0) | H+ + Octadecanoyl-ACP (n-C18:0ACP) + Phosphate → Acyl carrier protein + Octadecanoyl-phosphate (n-C18:0) | cytosol | - | plsX | -
APG3PAT180: Acyl-phosphate:glycerol-3-phosphate acyltransferase (C18:0) | Glycerol 3-phosphate + Octadecanoyl-phosphate (n-C18:0) → 1-octadecanoyl-sn-glycerol 3-phosphate + H+ + Phosphate | cytosol | - | - | -
AGPAT180: 1-octadecanoyl-sn-glycerol 3-phosphate O-acyltransferase (n-C18:0) | 1-octadecanoyl-sn-glycerol 3-phosphate + Octadecanoyl-ACP (n-C18:0ACP) → Acyl carrier protein + 1,2-dioctadecanoyl-sn-glycerol 3-phosphate | cytosol | 2.3.1.51 | HMPREF0581_RS03370 | -
DASYN180: CDP-diacylglycerol synthetase (n-C18:0) | CTP + H+ + 1,2-dioctadecanoyl-sn-glycerol 3-phosphate → CDP-1,2-dioctadecanoylglycerol + Diphosphate | cytosol | 2.7.7.41 | HMPREF0581_RS05130 or WP_083844365.1 | -
PGSA180: Phosphatidylglycerol synthase (n-C18:0) | CDP-1,2-dioctadecanoylglycerol + Glycerol 3-phosphate → CMP + H+ + Phosphatidylglycerophosphate (dioctadecanoyl, n-C18:0) | cytosol | 2.7.8.5 | pgsA | -
PSSA180: Phosphatidylserine syntase (n-C18:0) | CDP-1,2-dioctadecanoylglycerol + L-Serine → CMP + H+ + Phosphatidylserine (dioctadecanoyl, n-C18:0) | cytosol | 2.7.8.8 | - | -
PSD180: Phosphatidylserine decarboxylase (n-C18:0) | H+ + Phosphatidylserine (dioctadecanoyl, n-C18:0) → CO2 + Phosphatidylethanolamine (dioctadecanoyl, n-C18:0) | cytosol | 4.1.1.65 | - | -
ACPPAT181: Acyl-(acyl carrier protein):phosphate acyltransferase (C18:1) | H+ + Cis-octadec-11-enoyl-[acyl-carrier protein] (n-C18:1) + Phosphate → Acyl carrier protein + Octadecanoyl-phosphate (n-C18:1) | cytosol | - | plsX | -
APG3PAT181: Acyl-phosphate:glycerol-3-phosphate acyltransferase (C18:1) | Glycerol 3-phosphate + Octadecanoyl-phosphate (n-C18:1) → 1-octadec-11-enoyl-sn-glycerol 3-phosphate + H+ + Phosphate | cytosol | - | - | -
AGPAT181: 1-octadec-7-enoyl-sn-glycerol 3-phosphate O-acyltransferase (n-C18:1) | 1-octadec-11-enoyl-sn-glycerol 3-phosphate + Cis-octadec-11-enoyl-[acyl-carrier protein] (n-C18:1) → Acyl carrier protein + 1,2-dioctadec-11-enoyl-sn-glycerol 3-phosphate | cytosol | 2.3.1.51 | HMPREF0581_RS03370 | -
DASYN181: CDP-diacylglycerol synthetase (n-C18:1) | CTP + H+ + 1,2-dioctadec-11-enoyl-sn-glycerol 3-phosphate → CDP-1,2-dioctadec-11-enoylglycerol + Diphosphate | cytosol | 2.7.7.41 | HMPREF0581_RS05130 or WP_083844365.1 | -
PGSA181: Phosphatidylglycerol synthase (n-C18:1) | CDP-1,2-dioctadec-11-enoylglycerol + Glycerol 3-phosphate → CMP + H+ + Phosphatidylglycerophosphate (dioctadec-11-enoyl, n-C18:1) | cytosol | 2.7.8.5 | pgsA | -
LPLIPAL2A120: Lysophospholipase L2 (2-acylglycerophosphotidate, n-C12:0) | 2-dodecanoyl-sn-glycerol 3-phosphate + H2O → Dodecanoate (n-C12:0) + Glycerol 3-phosphate + 2 H+ | cytosol | 3.1.1.5 | HMPREF0581_RS00765 | -
2AGPEAT120: 2-acyl-glycerophospho-ethanolamine acyltransferase (n-C12:0) | 2-Acyl-sn-glycero-3-phosphoethanolamine (n-C12:0) + ATP + Dodecanoate (n-C12:0) → AMP + Phosphatidylethanolamine (didodecanoyl, n-C12:0) + Diphosphate | cytosol | - | WP_084645337.1 | -
2AGPGAT120: 2-acyl-glycerophospho-glycerol acyltransferase (n-C12:0) | 2-Acyl-sn-glycero-3-phosphoglycerol (n-C12:0) + ATP + Dodecanoate (n-C12:0) → AMP + Phosphatidylglycerol (didodecanoyl, n-C12:0) + Diphosphate | cytosol | - | WP_084645337.1 | -
G3PAT120: Glycerol-3-phosphate acyltransferase (C12:0) | Dodecanoyl-ACP (n-C12:0ACP) + Glycerol 3-phosphate → 1-dodecanoyl-sn-glycerol 3-phosphate + Acyl carrier protein | cytosol | 2.3.1.15 | plsX | -
G3PAT140: Glycerol-3-phosphate acyltransferase (C14:0) | Glycerol 3-phosphate + Myristoyl-ACP (n-C14:0ACP) → 1-tetradecanoyl-sn-glycerol 3-phosphate + Acyl carrier protein | cytosol | 2.3.1.15 | plsX | -
G3PAT160: Glycerol-3-phosphate acyltransferase (C16:0) | Glycerol 3-phosphate + Palmitoyl-ACP (n-C16:0ACP) → 1-hexadecanoyl-sn-glycerol 3-phosphate + Acyl carrier protein | cytosol | 2.3.1.15 | plsX | -
G3PAT161: Glycerol-3-phosphate acyltransferase (C16:1) | Glycerol 3-phosphate + Cis-hexadec-9-enoyl-[acyl-carrier protein] (n-C16:1) → 1-hexadec-9-enoyl-sn-glycerol 3-phosphate + Acyl carrier protein | cytosol | 2.3.1.15 | plsX | -
G3PAT180: Glycerol-3-phosphate acyltransferase (C18:0) | Glycerol 3-phosphate + Octadecanoyl-ACP (n-C18:0ACP) → 1-octadecanoyl-sn-glycerol 3-phosphate + Acyl carrier protein | cytosol | 2.3.1.15 | plsX | -
G3PAT181: Glycerol-3-phosphate acyltransferase (C18:1) | Glycerol 3-phosphate + Cis-octadec-11-enoyl-[acyl-carrier protein] (n-C18:1) → 1-octadec-11-enoyl-sn-glycerol 3-phosphate + Acyl carrier protein | cytosol | 2.3.1.15 | plsX | -
G3PD1: Glycerol-3-phosphate dehydrogenase (NAD) | Glycerol 3-phosphate + NAD+ ⇌ Dihydroxyacetone phosphate + H+ + NADH | cytosol | 1.1.1.94 | HMPREF0581_RS00875 or plsY | -
LPLIPAL2A140: Lysophospholipase L2 (2-acylglycerophosphotidate, n-C14:0) | 2-tetradecanoyl-sn-glycerol 3-phosphate + H2O → Glycerol 3-phosphate + 2 H+ + Tetradecanoate (n-C14:0) | cytosol | 3.1.1.5 | HMPREF0581_RS00765 | -
2AGPEAT140: 2-acyl-glycerophospho-ethanolamine acyltransferase (n-C14:0) | 2-Acyl-sn-glycero-3-phosphoethanolamine (n-C14:0) + ATP + Tetradecanoate (n-C14:0) → AMP + Phosphatidylethanolamine (ditetradecanoyl, n-C14:0) + Diphosphate | cytosol | - | WP_084645337.1 | -
2AGPGAT140: 2-acyl-glycerophospho-glycerol acyltransferase (n-C14:0) | 2-Acyl-sn-glycero-3-phosphoglycerol (n-C14:0) + ATP + Tetradecanoate (n-C14:0) → AMP + Phosphatidylglycerol (ditetradecanoyl, n-C14:0) + Diphosphate | cytosol | - | WP_084645337.1 | -
LPLIPAL2A141: Lysophospholipase L2 (2-acylglycerophosphotidate, n-C14:1) | 2-tetradec-7-enoyl-sn-glycerol 3-phosphate + H2O → Glycerol 3-phosphate + 2 H+ + Tetradecenoate (n-C14:1) | cytosol | 3.1.1.5 | HMPREF0581_RS00765 | -
2AGPEAT141: 2-acyl-glycerophospho-ethanolamine acyltransferase (n-C14:1) | 2-Acyl-sn-glycero-3-phosphoethanolamine (n-C14:1) + ATP + Tetradecenoate (n-C14:1) → AMP + Phosphatidylethanolamine (ditetradec-7-enoyl, n-C14:1) + Diphosphate | cytosol | - | WP_084645337.1 | -
2AGPGAT141: 2-acyl-glycerophospho-glycerol acyltransferase (n-C14:1) | 2-Acyl-sn-glycero-3-phosphoglycerol (n-C14:1) + ATP + Tetradecenoate (n-C14:1) → AMP + Phosphatidylglycerol (ditetradec-7-enoyl, n-C14:1) + Diphosphate | cytosol | - | WP_084645337.1 | -
LPLIPAL2A160: Lysophospholipase L2 (2-acylglycerophosphotidate, n-C16:0) | 2-hexadecanoyl-sn-glycerol 3-phosphate + H2O → Glycerol 3-phosphate + 2 H+ + Hexadecanoate (n-C16:0) | cytosol | 3.1.1.5 | HMPREF0581_RS00765 | -
2AGPEAT160: 2-acyl-glycerophospho-ethanolamine acyltransferase (n-C16:0) | 2-Acyl-sn-glycero-3-phosphoethanolamine (n-C16:0) + ATP + Hexadecanoate (n-C16:0) → AMP + Phosphatidylethanolamine (dihexadecanoyl, n-C16:0) + Diphosphate | cytosol | 2.3.1.40 | WP_084645337.1 | -
2AGPGAT160: 2-acyl-glycerophospho-glycerol acyltransferase (n-C16:0) | 2-Acyl-sn-glycero-3-phosphoglycerol (n-C16:0) + ATP + Hexadecanoate (n-C16:0) → AMP + Phosphatidylglycerol (dihexadecanoyl, n-C16:0) + Diphosphate | cytosol | - | WP_084645337.1 | -
LPLIPAL2A161: Lysophospholipase L2 (2-acylglycerophosphotidate, n-C16:1) | 2-hexadec-9-enoyl-sn-glycerol 3-phosphate + H2O → Glycerol 3-phosphate + 2 H+ + Hexadecenoate (n-C16:1) | cytosol | - | HMPREF0581_RS00765 | -
2AGPEAT161: 2-acyl-glycerophospho-ethanolamine acyltransferase (n-C16:1) | 2-Acyl-sn-glycero-3-phosphoethanolamine (n-C16:1) + ATP + Hexadecenoate (n-C16:1) → AMP + Phosphatidylethanolamine (dihexadec-9enoyl, n-C16:1) + Diphosphate | cytosol | - | WP_084645337.1 | -
2AGPGAT161: 2-acyl-glycerophospho-glycerol acyltransferase (n-C16:1) | 2-Acyl-sn-glycero-3-phosphoglycerol (n-C16:1) + ATP + Hexadecenoate (n-C16:1) → AMP + Phosphatidylglycerol (dihexadec-9-enoyl, n-C16:1) + Diphosphate | cytosol | - | WP_084645337.1 | -
LPLIPAL2A180: Lysophospholipase L2 (2-acylglycerophosphotidate, n-C18:0) | 2-octadecanoyl-sn-glycerol 3-phosphate + H2O → Glycerol 3-phosphate + 2 H+ + Octadecanoate (n-C18:0) | cytosol | 3.1.1.5 | HMPREF0581_RS00765 | -
2AGPEAT180: 2-acyl-glycerophospho-ethanolamine acyltransferase (n-C18:0) | 2-Acyl-sn-glycero-3-phosphoethanolamine (n-C18:0) + ATP + Octadecanoate (n-C18:0) → AMP + Phosphatidylethanolamine (dioctadecanoyl, n-C18:0) + Diphosphate | cytosol | 2.3.1.40 | WP_084645337.1 | -
2AGPGAT180: 2-acyl-glycerophospho-glycerol acyltransferase (n-C18:0) | 2-Acyl-sn-glycero-3-phosphoglycerol (n-C18:0) + ATP + Octadecanoate (n-C18:0) → AMP + Phosphatidylglycerol (dioctadecanoyl, n-C18:0) + Diphosphate | cytosol | - | WP_084645337.1 | -
LPLIPAL2A181: Lysophospholipase L2 (2-acylglycerophosphotidate, n-C18:1) | 2-octadec-11-enoyl-sn-glycerol 3-phosphate + H2O → Glycerol 3-phosphate + 2 H+ + Octadecenoate (n-C18:1) | cytosol | - | HMPREF0581_RS00765 | -
2AGPEAT181: 2-acyl-glycerophospho-ethanolamine acyltransferase (n-C18:1) | 2-Acyl-sn-glycero-3-phosphoethanolamine (n-C18:1) + ATP + Octadecenoate (n-C18:1) → AMP + Phosphatidylethanolamine (dioctadec-11-enoyl, n-C18:1) + Diphosphate | cytosol | - | WP_084645337.1 | -
2AGPGAT181: 2-acyl-glycerophospho-glycerol acyltransferase (n-C18:1) | 2-Acyl-sn-glycero-3-phosphoglycerol (n-C18:1) + ATP + Octadecenoate (n-C18:1) → AMP + Phosphatidylglycerol (dioctadec-11-enoyl, n-C18:1) + Diphosphate | cytosol | - | WP_084645337.1 | -
LPLIPAL2E160: Lysophospholipase L2 (2-acylglycerophosphoethanolamine, n-C16:0) | 2-Acyl-sn-glycero-3-phosphoethanolamine (n-C16:0) + H2O → Sn-Glycero-3-phosphoethanolamine + H+ + Hexadecanoate (n-C16:0) | cytosol | 3.1.1.5 | HMPREF0581_RS00765 or HMPREF0581_RS08040 | -
GPDDA2: Glycerophosphodiester phosphodiesterase (Glycerophosphoethanolamine) | Sn-Glycero-3-phosphoethanolamine + H2O → Ethanolamine + Glycerol 3-phosphate + H+ | cytosol | 3.1.4.46 | HMPREF0581_RS00760 | -
LPLIPAL2E180: Lysophospholipase L2 (2-acylglycerophosphoethanolamine, n-C18:0) | 2-Acyl-sn-glycero-3-phosphoethanolamine (n-C18:0) + H2O → Sn-Glycero-3-phosphoethanolamine + H+ + Octadecanoate (n-C18:0) | cytosol | 3.1.1.5 | HMPREF0581_RS00765 or HMPREF0581_RS08040 | -
LPLIPAL2G120: Lysophospholipase L2 (2-acylglycerophosphoglycerol, n-C12:0) | 2-Acyl-sn-glycero-3-phosphoglycerol (n-C12:0) + H2O → Dodecanoate (n-C12:0) + Glycerophosphoglycerol + H+ | cytosol | - | HMPREF0581_RS00765 | -
GPDDA4: Glycerophosphodiester phosphodiesterase (Glycerophosphoglycerol) | Glycerophosphoglycerol + H2O → Glycerol + Glycerol 3-phosphate + H+ | cytosol | 3.1.4.46 | HMPREF0581_RS00760 | -
LPLIPAL2G140: Lysophospholipase L2 (2-acylglycerophosphoglycerol, n-C14:0) | 2-Acyl-sn-glycero-3-phosphoglycerol (n-C14:0) + H2O → Glycerophosphoglycerol + H+ + Tetradecanoate (n-C14:0) | cytosol | - | HMPREF0581_RS00765 | -
LPLIPAL2G141: Lysophospholipase L2 (2-acylglycerophosphoglycerol, n-C14:1) | 2-Acyl-sn-glycero-3-phosphoglycerol (n-C14:1) + H2O → Glycerophosphoglycerol + H+ + Tetradecenoate (n-C14:1) | cytosol | - | HMPREF0581_RS00765 | -
LPLIPAL2G160: Lysophospholipase L2 (2-acylglycerophosphoglycerol, n-C16:0) | 2-Acyl-sn-glycero-3-phosphoglycerol (n-C16:0) + H2O → Glycerophosphoglycerol + H+ + Hexadecanoate (n-C16:0) | cytosol | - | HMPREF0581_RS00765 | -
LPLIPAL2G161: Lysophospholipase L2 (2-acylglycerophosphoglycerol, n-C16:1) | 2-Acyl-sn-glycero-3-phosphoglycerol (n-C16:1) + H2O → Glycerophosphoglycerol + H+ + Hexadecenoate (n-C16:1) | cytosol | - | HMPREF0581_RS00765 | -
LPLIPAL2G180: Lysophospholipase L2 (2-acylglycerophosphoglycerol, n-C18:0) | 2-Acyl-sn-glycero-3-phosphoglycerol (n-C18:0) + H2O → Glycerophosphoglycerol + H+ + Octadecanoate (n-C18:0) | cytosol | - | HMPREF0581_RS00765 | -
LPLIPAL2G181: Lysophospholipase L2 (2-acylglycerophosphoglycerol, n-C18:1) | 2-Acyl-sn-glycero-3-phosphoglycerol (n-C18:1) + H2O → Glycerophosphoglycerol + H+ + Octadecenoate (n-C18:1) | cytosol | - | HMPREF0581_RS00765 | -
PGPP120pp: Phosphatidylglycerol phosphate phosphatase (periplasm, n-C14:0) | H2O + Phosphatidylglycerophosphate (didodecanoyl, n-C12:0) → Phosphatidylglycerol (didodecanoyl, n-C12:0) + Phosphate | periplasm | 3.1.3.27 | - | -
PLIPA1G120pp: Phospholipase A1 (phosphatidylglycerol, n-C12:0) (periplasm) | H2O + Phosphatidylglycerol (didodecanoyl, n-C12:0) → 2-Acyl-sn-glycero-3-phosphoglycerol (n-C12:0) + Dodecanoate (n-C12:0) + H+ | periplasm | - | - | -
PGPP140pp: Phosphatidylglycerol phosphate phosphatase (periplasm, n-C14:0) | H2O + Phosphatidylglycerophosphate (ditetradecanoyl, n-C14:0) → Phosphatidylglycerol (ditetradecanoyl, n-C14:0) + Phosphate | periplasm | - | - | -
PLIPA1G140pp: Phospholipase A1 (phosphatidylglycerol, n-C14:0) (periplasm) | H2O + Phosphatidylglycerol (ditetradecanoyl, n-C14:0) → 2-Acyl-sn-glycero-3-phosphoglycerol (n-C14:0) + H+ + Tetradecanoate (n-C14:0) | periplasm | - | - | -
PGPP141pp: Phosphatidylglycerol phosphate phosphatase (periplasm, n-C14:1) | H2O + Phosphatidylglycerophosphate (ditetradec-7-enoyl, n-C14:1) → Phosphatidylglycerol (ditetradec-7-enoyl, n-C14:1) + Phosphate | periplasm | - | - | -
PLIPA1G141pp: Phospholipase A1 (phosphatidylglycerol, n-C14:1) (periplasm) | H2O + Phosphatidylglycerol (ditetradec-7-enoyl, n-C14:1) → 2-Acyl-sn-glycero-3-phosphoglycerol (n-C14:1) + H+ + Tetradecenoate (n-C14:1) | periplasm | - | - | -
PGPP160pp: Phosphatidylglycerol phosphate phosphatase (periplasm, n-C16:0) | H2O + Phosphatidylglycerophosphate (dihexadecanoyl, n-C16:0) → Phosphatidylglycerol (dihexadecanoyl, n-C16:0) + Phosphate | periplasm | 3.1.3.27 | - | -
PLIPA1G160pp: Phospholipase A1 (phosphatidylglycerol, n-C16:0) (periplasm) | H2O + Phosphatidylglycerol (dihexadecanoyl, n-C16:0) → 2-Acyl-sn-glycero-3-phosphoglycerol (n-C16:0) + H+ + Hexadecanoate (n-C16:0) | periplasm | - | - | -
PGPP161pp: Phosphatidylglycerol phosphate phosphatase (periplasm, n-C16:1) | H2O + Phosphatidylglycerophosphate (dihexadec-9-enoyl, n-C16:1) → Phosphatidylglycerol (dihexadec-9-enoyl, n-C16:1) + Phosphate | periplasm | 3.1.3.27 | - | -
PLIPA1G161pp: Phospholipase A1 (phosphatidylglycerol, n-C16:1) (periplasm) | H2O + Phosphatidylglycerol (dihexadec-9-enoyl, n-C16:1) → 2-Acyl-sn-glycero-3-phosphoglycerol (n-C16:1) + H+ + Hexadecenoate (n-C16:1) | periplasm | - | - | -
PGPP180pp: Phosphatidylglycerol phosphate phosphatase (periplasm, n-C18:0) | H2O + Phosphatidylglycerophosphate (dioctadecanoyl, n-C18:0) → Phosphatidylglycerol (dioctadecanoyl, n-C18:0) + Phosphate | periplasm | 3.1.3.27 | - | -
PLIPA1G180pp: Phospholipase A1 (phosphatidylglycerol, n-C18:0) (periplasm) | H2O + Phosphatidylglycerol (dioctadecanoyl, n-C18:0) → 2-Acyl-sn-glycero-3-phosphoglycerol (n-C18:0) + H+ + Octadecanoate (n-C18:0) | periplasm | - | - | -
PGPP181pp: Phosphatidylglycerol phosphate phosphatase (periplasm, n-C18:1) | H2O + Phosphatidylglycerophosphate (dioctadec-11-enoyl, n-C18:1) → Phosphatidylglycerol (dioctadec-11-enoyl, n-C18:1) + Phosphate | periplasm | 3.1.3.27 | - | -
PLIPA1G181pp: Phospholipase A1 (phosphatidylglycerol, n-C18:1) (periplasm) | H2O + Phosphatidylglycerol (dioctadec-11-enoyl, n-C18:1) → 2-Acyl-sn-glycero-3-phosphoglycerol (n-C18:1) + H+ + Octadecenoate (n-C18:1) | periplasm | - | - | -
PLIPA1A120pp: Phospholipase A1 (phosphatidate, n-C12:0) (periplasm) | H2O + 1,2-didodecanoyl-sn-glycerol 3-phosphate → 2-dodecanoyl-sn-glycerol 3-phosphate + Dodecanoate (n-C12:0) | periplasm | 3.1.1.32 | - | -
PLIPA1A140pp: Phospholipase A1 (phosphatidate, n-C14:0) (periplasm) | H2O + 1,2-ditetradecanoyl-sn-glycerol 3-phosphate → 2-tetradecanoyl-sn-glycerol 3-phosphate + Tetradecanoate (n-C14:0) | periplasm | 3.1.1.32 | - | -
PLIPA1A141pp: Phospholipase A1 (phosphatidate, n-C14:1) (periplasm) | H2O + 1,2-ditetradec-7-enoyl-sn-glycerol 3-phosphate → 2-tetradec-7-enoyl-sn-glycerol 3-phosphate + Tetradecenoate (n-C14:1) | periplasm | 3.1.1.32 | - | -
PLIPA1A160pp: Phospholipase A1 (phosphatidate, n-C16:0) (periplasm) | H2O + 1,2-dihexadecanoyl-sn-glycerol 3-phosphate → 2-hexadecanoyl-sn-glycerol 3-phosphate + Hexadecanoate (n-C16:0) | periplasm | 3.1.1.32 | - | -
PLIPA1A161pp: Phospholipase A1 (phosphatidate, n-C16:1) (periplasm) | H2O + 1,2-dihexadec-9-enoyl-sn-glycerol 3-phosphate → 2-hexadec-9-enoyl-sn-glycerol 3-phosphate + Hexadecenoate (n-C16:1) | periplasm | - | - | -
PLIPA1A180pp: Phospholipase A1 (phosphatidate, n-C18:0) (periplasm) | H2O + 1,2-dioctadecanoyl-sn-glycerol 3-phosphate → 2-octadecanoyl-sn-glycerol 3-phosphate + Octadecanoate (n-C18:0) | periplasm | 3.1.1.32 | - | -
PLIPA1A181pp: Phospholipase A1 (phosphatidate, n-C18:1) (periplasm) | H2O + 1,2-dioctadec-11-enoyl-sn-glycerol 3-phosphate → 2-octadec-11-enoyl-sn-glycerol 3-phosphate + Octadecenoate (n-C18:1) | periplasm | - | - | -
PLIPA1E120pp: Phospholipase A1 (phosphatidylethanolamine, n-C12:0) (periplasm) | H2O + Phosphatidylethanolamine (didodecanoyl, n-C12:0) → 2-Acyl-sn-glycero-3-phosphoethanolamine (n-C12:0) + Dodecanoate (n-C12:0) + H+ | periplasm | - | - | -
PLIPA1E140pp: Phospholipase A1 (phosphatidylethanolamine, n-C14:0) (periplasm) | H2O + Phosphatidylethanolamine (ditetradecanoyl, n-C14:0) → 2-Acyl-sn-glycero-3-phosphoethanolamine (n-C14:0) + H+ + Tetradecanoate (n-C14:0) | periplasm | - | - | -
PLIPA1E141pp: Phospholipase A1 (phosphatidylethanolamine, n-C14:1) (periplasm) | H2O + Phosphatidylethanolamine (ditetradec-7-enoyl, n-C14:1) → 2-Acyl-sn-glycero-3-phosphoethanolamine (n-C14:1) + H+ + Tetradecenoate (n-C14:1) | periplasm | - | - | -
PLIPA1E160pp: Phospholipase A1 (phosphatidylethanolamine, n-C16:0) (periplasm) | H2O + Phosphatidylethanolamine (dihexadecanoyl, n-C16:0) → 2-Acyl-sn-glycero-3-phosphoethanolamine (n-C16:0) + H+ + Hexadecanoate (n-C16:0) | periplasm | 3.1.1.32 | - | -
PLIPA1E161pp: Phospholipase A1 (phosphatidylethanolamine, n-C16:1) (periplasm) | H2O + Phosphatidylethanolamine (dihexadec-9enoyl, n-C16:1) → 2-Acyl-sn-glycero-3-phosphoethanolamine (n-C16:1) + H+ + Hexadecenoate (n-C16:1) | periplasm | - | - | -
PLIPA1E180pp: Phospholipase A1 (phosphatidylethanolamine, n-C18:0) (periplasm) | H2O + Phosphatidylethanolamine (dioctadecanoyl, n-C18:0) → 2-Acyl-sn-glycero-3-phosphoethanolamine (n-C18:0) + H+ + Octadecanoate (n-C18:0) | periplasm | 3.1.1.32 | - | -
PLIPA1E181pp: Phospholipase A1 (phosphatidylethanolamine, n-C18:1) (periplasm) | H2O + Phosphatidylethanolamine (dioctadec-11-enoyl, n-C18:1) → 2-Acyl-sn-glycero-3-phosphoethanolamine (n-C18:1) + H+ + Octadecenoate (n-C18:1) | periplasm | - | - | -
SO3R: Sulfite reductase | 5 H+ + 3 NADH + Sulfite → 3 H2O + Hydrogen sulfide + 3 NAD+ | cytosol | - | - | -

Genes: WP_084645337.1, plsX, HMPREF0581_RS03370, HMPREF0581_RS05130, WP_083844365.1, HMPREF0581_RS00875, plsY, HMPREF0581_RS00760, HMPREF0581_RS00765, HMPREF0581_RS08040, pgsA